Cardiolipin Biosynthesis CL(i-14:0/i-18:0/21:0/25:0) (SMP0523501)

Organism: Mus musculus
Category: Metabolite Pathway / Metabolic

Description
Cardiolipin (CL) is an important component of the inner mitochondrial membrane where it constitutes about 20% of the total lipid composition. It is essential for the optimal function of numerous enzymes that are involved in mitochondrial energy metabolism (Wikipedia). Cardiolipin biosynthesis occurs mainly in the mitochondria, but there also exists an alternative synthesis route for CDP-diacylglycerol that takes place in the endoplasmic reticulum. This second route may supplement this pathway. All membrane-localized enzymes are coloured dark green in the image. First, dihydroxyacetone phosphate (or glycerone phosphate) from glycolysis is used by the cytosolic enzyme glycerol-3-phosphate dehydrogenase [NAD(+)] to synthesize sn-glycerol 3-phosphate. Second, the mitochondrial outer membrane enzyme glycerol-3-phosphate acyltransferase esterifies an acyl-group to the sn-1 position of sn-glycerol 3-phosphate to form 1-acyl-sn-glycerol 3-phosphate (lysophosphatidic acid or LPA). Third, the enzyme 1-acyl-sn-glycerol-3-phosphate acyltransferase converts LPA into phosphatidic acid (PA or 1,2-diacyl-sn-glycerol 3-phosphate) by esterifying an acyl-group to the sn-2 position of the glycerol backbone. PA is then transferred to the inner mitochondrial membrane to continue cardiolipin synthesis. Fourth, magnesium-dependent phosphatidate cytidylyltransferase catalyzes the conversion of PA into CDP-diacylglycerol. Fifth, CDP-diacylglycerol--glycerol-3-phosphate 3-phosphatidyltransferase synthesizes phosphatidylglycerophosphate (PGP). Sixth, phosphatidylglycerophosphatase and protein-tyrosine phosphatase dephosphorylates PGP to form phosphatidylglycerol (PG). Last, cardiolipin synthase catalyzes the synthesis of cardiolipin by transferring a phosphatidyl group from a second CDP-diacylglycerol to PG. It requires a divalent metal cation cofactor.

References
PMID 3027100, PMID 3755721, PMID 3015943, PMID 1721057, PMID 16682971, PMID 16141072